AGORA 1.03 Dermacoccus nishinomiyaensis: beta-Alanine metabolism
Organism: Dermacoccus nishinomiyaensis
5 reactions and 8 genes.

1. 3-Hydroxyisobutyryl-Coenzyme A Hydrolase, EC 3.1.2.4
   3-hydroxypropanoyl-CoA(4-) + H2O => 3-hydroxypropionate + CoA + H+  (cytosol)
   Genes: g.244937.CDS.722

2. Aminobutyraldehyde Dehydrogenase, EC 1.2.1.-, 1.2.1.19, 1.2.1.3
   4-Aminobutanal + H2O + NAD+ => 4-Aminobutanoate + 2 H+ + NADH  (cytosol)
   Genes: (g.244937.CDS.2756 or g.244937.CDS.440 or g.244937.CDS.182 or g.244937.CDS.2256) or (g.244937.CDS.2795 or g.244937.CDS.2409)

3. 4-Aminobutyraldehyde:nad[c]+ oxidoreductase
   4-Aminobutanal + H2O + NADP+ <=> 4-Aminobutanoate + 2 H+ + NADPH  (cytosol)
   Genes: g.244937.CDS.2756 or g.244937.CDS.440 or g.244937.CDS.182 or g.244937.CDS.2256

4. Aspartate 1-Decarboxylase, EC 4.1.1.11, 4.1.1.15
   L-aspartate(1-) + H+ => beta-alanine + CO2  (cytosol)
   Genes: g.244937.CDS.266

5. Beta-Aminopropion Aldehyde:NAD+ Oxidoreductase
   beta-Aminopropion aldehyde + H2O + NAD+ => beta-alanine + 2 H+ + NADH  (cytosol)
   Genes: g.244937.CDS.182 or g.244937.CDS.440 or g.244937.CDS.2256 or g.244937.CDS.2756

Genes: g.244937.CDS.722, g.244937.CDS.2756, g.244937.CDS.440, g.244937.CDS.182, g.244937.CDS.2256, g.244937.CDS.2795, g.244937.CDS.2409, g.244937.CDS.266